One subsystem of . (ModelSEED/MicrobiomeNotebooks), a genome-scale metabolic model of Subdoligranulum variabile DSM 15176: 38 reactions and 19 genes.
The model file names no subsystems; reactions are grouped by the subsystem or pathway that their identifiers have in BiGG, VMH, KEGG or MetaCyc, so a group may be only a fragment of its pathway.

- (R)-3-Hydroxyoctanoyl-[acyl-carrier protein] <-> H2O + (2E)-Octenoyl-[acp] in the cytosol. (3R)-3-Hydroxybutanoyl-[acyl-carrier-protein] hydro-lyase (EC 2.3.1.85, 2.3.1.86, 4.2.1.58), encoded by LNLACP_01305.
- NADH + H+ + (2E)-Octenoyl-[acp] -> NAD + Octanoyl-ACP in the cytosol. Octanoyl-[acyl-carrier protein]:malonyl-CoA C-acyltransferase(decarboxylating, oxoacyl- and enoyl-reducing) (EC 1.3.1.9, 2.3.1.86), encoded by LNLACP_01325.
- H2O + Octanoyl-ACP -> H+ + octanoate + ACP in the cytosol. fatty-acyl-ACP hydrolase (EC 3.1.2.-, 3.1.2.14), encoded by LNLACP_01460.
- CoA + H+ + hexadecanoyl-acp <-> Palmitoyl-CoA + ACP in the cytosol. [Acyl-carrier-protein] acetyltransferase, encoded by LNLACP_01320.
- H+ + Malonyl-CoA + ACP <-> CoA + Malonyl-acyl-carrierprotein- in the cytosol. Malonyl-CoA:[acyl-carrier-protein] S-malonyltransferase (EC 2.3.1.39, 2.3.1.85, 2.3.1.86), encoded by (LNLACP_01345 or LNLACP_01690 or LNLACP_03515 or LNLACP_04410) and LNLACP_01320.
- Butyryl-ACP + Malonyl-acyl-carrierprotein- -> CO2 + 3-Oxohexanoyl-[acp] + ACP in the cytosol. butyryl-[acyl-carrier protein]:malonyl-[acyl-carrier-protein] C-acyltransferase (decarboxylating) (EC 2.3.1.179, 2.3.1.180, 2.3.1.41), encoded by LNLACP_00815 or LNLACP_01330 or LNLACP_01310.
- NADP + D-3-Hydroxyhexanoyl-[acp] <-> NADPH + 3-Oxohexanoyl-[acp] in the cytosol. (3R)-3-Hydroxyhexanoyl-[acyl-carrier-protein]:NADP+ oxidoreductase (EC 1.1.1.100, 2.3.1.85, 2.3.1.86), encoded by LNLACP_01315 or LNLACP_01700 or LNLACP_01315 or LNLACP_00125 or LNLACP_13750.
- Acetyl-CoA + ACP <-> CoA + Acetyl-ACP in the cytosol. acetyl-CoA:[acyl-carrier-protein] S-acetyltransferase (EC 2.3.1.179, 2.3.1.180, 2.3.1.38), encoded by LNLACP_01345 or LNLACP_01690 or LNLACP_03515 or LNLACP_04410.
- Malonyl-acyl-carrierprotein- + Acetyl-ACP -> CO2 + Acetoacetyl-ACP + ACP in the cytosol. Acyl-[acyl-carrier-protein]:malonyl-[acyl-carrier-protein] C-acyltransferase (decarboxylating) (EC 2.3.1.179, 2.3.1.180, 2.3.1.41), encoded by LNLACP_00815 or LNLACP_01330 or LNLACP_01310.
- NADP + (R)-3-Hydroxybutanoyl-[acyl-carrier protein] <-> NADPH + Acetoacetyl-ACP in the cytosol. (3R)-3-Hydroxybutanoyl-[acyl-carrier protein]:NADP+ oxidoreductase (EC 1.1.1.100, 2.3.1.85, 2.3.1.86), encoded by LNLACP_01315 or LNLACP_01700 or LNLACP_01315 or LNLACP_00125 or LNLACP_13750.
- H+ + Hexanoyl-ACP + Malonyl-acyl-carrierprotein- -> CO2 + 3-oxooctanoyl-acp + ACP in the cytosol. hexanoyl-[acyl-carrier protein]:malonyl-[acyl-carrier-protein] C-acyltransferase (decarboxylating) (EC 2.3.1.179, 2.3.1.180, 2.3.1.41), encoded by LNLACP_00815 or LNLACP_01330 or LNLACP_01310.
- NADP + (R)-3-Hydroxyoctanoyl-[acyl-carrier protein] <-> NADPH + H+ + 3-oxooctanoyl-acp in the cytosol. (3R)-3-Hydroxyoctanoyl-[acyl-carrier-protein]:NADP+ oxidoreductase (EC 1.1.1.100, 2.3.1.85, 2.3.1.86), encoded by LNLACP_01315 or LNLACP_01700 or LNLACP_01315 or LNLACP_00125 or LNLACP_13750.
- Acetyl-CoA + Malonyl-acyl-carrierprotein- -> CoA + CO2 + Acetoacetyl-ACP in the cytosol. FabH (EC 2.3.1.180), encoded by LNLACP_00815 or LNLACP_01330.
- Decanoyl-ACP + Malonyl-acyl-carrierprotein- -> CO2 + 3-oxododecanoyl-acp + ACP in the cytosol. Decanoyl-[acyl-carrier protein]:malonyl-[acyl-carrier-protein] C-acyltransferase (decarboxylating) (EC 2.3.1.179, 2.3.1.180, 2.3.1.41), encoded by LNLACP_00815 or LNLACP_01330 or LNLACP_01310.
- NADP + D-3-Hydroxydodecanoyl-[acp] <-> NADPH + 3-oxododecanoyl-acp in the cytosol. (3R)-3-Hydroxydodecanoyl-[acyl-carrier-protein]:NADP+ oxidoreductase (EC 1.1.1.100, 2.3.1.85, 2.3.1.86), encoded by LNLACP_01315 or LNLACP_01700 or LNLACP_01315 or LNLACP_00125 or LNLACP_13750.
- Dodecanoyl-ACP + Malonyl-acyl-carrierprotein- -> CO2 + 3-oxotetradecanoyl-acp + ACP in the cytosol. dodecanoyl-[acyl-carrier-protein]:malonyl-[acyl-carrier-protein] C-acyltransferase (decarboxylating) (EC 2.3.1.179, 2.3.1.180, 2.3.1.41), encoded by LNLACP_00815 or LNLACP_01330 or LNLACP_01310.
- NADP + HMA <-> NADPH + 3-oxotetradecanoyl-acp in the cytosol. (3R)-3-Hydroxytetradecanoyl-[acyl-carrier-protein]:NADP+ oxidoreductase (EC 1.1.1.100, 2.3.1.85, 2.3.1.86), encoded by LNLACP_01315 or LNLACP_01700 or LNLACP_01315 or LNLACP_00125 or LNLACP_13750.
- Myristoyl-ACP + Malonyl-acyl-carrierprotein- -> CO2 + 3-oxohexadecanoyl-acp + ACP in the cytosol. Tetradecanoyl-[acyl-carrier protein]:malonyl-[acyl-carrier-protein] C-acyltransferase (decarboxylating) (EC 2.3.1.179, 2.3.1.180, 2.3.1.41), encoded by LNLACP_00815 or LNLACP_01330 or LNLACP_01310.
- NADP + R-3-hydroxypalmitoyl-acyl-carrierprotein- <-> NADPH + 3-oxohexadecanoyl-acp in the cytosol. (3R)-3-Hydroxypalmitoyl-[acyl-carrier-protein]:NADP+ oxidoreductase (EC 1.1.1.100, 2.3.1.85, 2.3.1.86), encoded by LNLACP_01315 or LNLACP_01700 or LNLACP_01315 or LNLACP_00125 or LNLACP_13750.
- Octanoyl-ACP + Malonyl-acyl-carrierprotein- -> CO2 + 3-oxodecanoyl-acp + ACP in the cytosol. Octanoyl-[acyl-carrier protein]:malonyl-[acyl-carrier-protein] C-acyltransferase (decarboxylating) (EC 2.3.1.179, 2.3.1.180, 2.3.1.41), encoded by LNLACP_00815 or LNLACP_01330 or LNLACP_01310.
- NADP + (R)-3-Hydroxydecanoyl-[acyl-carrier protein] <-> NADPH + H+ + 3-oxodecanoyl-acp in the cytosol. (3R)-3-Hydroxydecanoyl-[acyl-carrier-protein]:NADP+ oxidoreductase (EC 1.1.1.100, 2.3.1.85, 2.3.1.86), encoded by LNLACP_01315 or LNLACP_01700 or LNLACP_01315 or LNLACP_00125 or LNLACP_13750.
- (R)-3-Hydroxybutanoyl-[acyl-carrier protein] <-> H2O + But-2-enoyl-[acyl-carrier protein] in the cytosol. (3R)-3-Hydroxybutanoyl-[acyl-carrier-protein] hydro-lyase (EC 4.2.1.58), encoded by LNLACP_01305.
- NADH + 2 H+ + But-2-enoyl-[acyl-carrier protein] -> NAD + Butyryl-ACP in the cytosol. Butyryl-[acyl-carrier protein]:malonyl-CoA C-acyltransferase(decarboxylating, oxoacyl- and enoyl-reducing) (EC 1.3.1.9, 2.3.1.86), encoded by LNLACP_01325.
- HMA <-> H2O + (2E)-Tetradecenoyl-[acp] in the cytosol. (3R)-3-Hydroxypalmitoyl-[acyl-carrier-protein] hydro-lyase (EC 2.3.1.85, 2.3.1.86, 4.2.1.59), encoded by LNLACP_01305.
- NADH + 2 H+ + (2E)-Tetradecenoyl-[acp] -> NAD + Myristoyl-ACP in the cytosol. Tetradecanoyl-[acyl-carrier protein]:malonyl-CoA C-acyltransferase(decarboxylating, oxoacyl- and enoyl-reducing) (EC 1.3.1.9, 2.3.1.86), encoded by LNLACP_01325.
- D-3-Hydroxyhexanoyl-[acp] <-> H2O + (2E)-Hexenoyl-[acp] in the cytosol. (3R)-3-Hydroxybutanoyl-[acyl-carrier-protein] hydro-lyase (EC 2.3.1.85, 2.3.1.86, 4.2.1.58), encoded by LNLACP_01305.
- NADH + H+ + (2E)-Hexenoyl-[acp] -> NAD + Hexanoyl-ACP in the cytosol. Hexanoyl-[acyl-carrier protein]:malonyl-CoA C-acyltransferase(decarboxylating, oxoacyl- and enoyl-reducing) (EC 1.3.1.9, 2.3.1.86), encoded by LNLACP_01325.
- D-3-Hydroxydodecanoyl-[acp] <-> H2O + (2E)-Dodecenoyl-[acp] in the cytosol. (3R)-3-Hydroxybutanoyl-[acyl-carrier-protein] hydro-lyase (EC 2.3.1.85, 2.3.1.86, 4.2.1.58), encoded by LNLACP_01305.
- NADH + 2 H+ + (2E)-Dodecenoyl-[acp] -> NAD + Dodecanoyl-ACP in the cytosol. Dodecanoyl-[acyl-carrier protein]:malonyl-CoA C-acyltransferase(decarboxylating, oxoacyl- and enoyl-reducing) (EC 1.3.1.9, 2.3.1.86), encoded by LNLACP_01325.
- H2O + Dodecanoyl-ACP -> H+ + ddca + ACP in the cytosol. Dodecanoyl-[acyl-carrier-protein] hydrolase (EC 3.1.2.14, 3.1.2.21), encoded by LNLACP_01460.
- ATP + Acetyl-CoA + H2CO3 -> ADP + Phosphate + H+ + Malonyl-CoA in the cytosol. Acetyl-CoA:carbon-dioxide ligase (ADP-forming) (EC 6.4.1.2), encoded by LNLACP_00505 or LNLACP_01335 or LNLACP_00505 or LNLACP_01340.
- R-3-hydroxypalmitoyl-acyl-carrierprotein- <-> H2O + (2E)-Hexadecenoyl-[acp] in the cytosol. (3R)-3-Hydroxypalmitoyl-[acyl-carrier-protein] hydro-lyase (EC 2.3.1.85, 2.3.1.86, 4.2.1.61), encoded by LNLACP_01305.
- NADH + H+ + (2E)-Hexadecenoyl-[acp] -> NAD + hexadecanoyl-acp in the cytosol. Hexadecanoyl-[acyl-carrier protein]:malonyl-CoA C-acyltransferase(decarboxylating, oxoacyl- and enoyl-reducing) (EC 1.3.1.9, 2.3.1.86), encoded by LNLACP_01325.
- H2O + hexadecanoyl-acp -> Palmitate + ACP in the cytosol. Oleoyl-[acyl-carrier-protein] hydrolase (EC 2.3.1.85, 3.1.2.14), encoded by LNLACP_01460.
- ATP + CoA + Palmitate -> PPi + AMP + H+ + Palmitoyl-CoA in the cytosol. Palmitate:CoA ligase (AMP-forming) (EC 6.2.1.3), encoded by LNLACP_04405.
- (R)-3-Hydroxydecanoyl-[acyl-carrier protein] <-> H2O + H+ + (2E)-Decenoyl-[acp] in the cytosol. (3R)-3-Hydroxybutanoyl-[acyl-carrier-protein] hydro-lyase (EC 2.3.1.85, 2.3.1.86, 4.2.1.58), encoded by LNLACP_01305.
- NADH + 2 H+ + (2E)-Decenoyl-[acp] -> NAD + Decanoyl-ACP in the cytosol. Decanoyl-[acyl-carrier protein]:malonyl-CoA C-acyltransferase(decarboxylating, oxoacyl- and enoyl-reducing) (EC 1.3.1.9, 2.3.1.86), encoded by LNLACP_01325.
- H2O + Decanoyl-ACP -> H+ + Decanoate + ACP in the cytosol. fatty-acyl-ACP hydrolase (EC 3.1.2.-, 3.1.2.14), encoded by LNLACP_01460.

Genes: LNLACP_01305, LNLACP_00815, LNLACP_01330, LNLACP_01310, LNLACP_01325, LNLACP_01320, LNLACP_01315, LNLACP_01700, LNLACP_00125, LNLACP_13750, LNLACP_01460, LNLACP_01345, LNLACP_01690, LNLACP_03515, LNLACP_04410, LNLACP_04405, LNLACP_00505, LNLACP_01335, LNLACP_01340

Subsystem: Fatty acid biosynthesis